One subsystem of Gut microbiome atlas model msp_0289, a genome-scale metabolic model of Fusobacterium varium (metagenomic species pangenome msp_0289): 20 reactions.
The model file names no subsystems; reactions are grouped by the subsystem or pathway that their identifiers have in BiGG, VMH, KEGG or MetaCyc, so a group may be only a fragment of its pathway.

1. 2-Oxoglutaramate amidohydrolase, EC 3.5.1.3
   H2O + 2-Oxoglutaramate -> NH3 + 2-Oxoglutarate  (cytosol)

2. L-Glutamate:NADP+ oxidoreductase (transaminating), EC 1.4.1.13
   NADPH + 2-Oxoglutarate + L-Glutamine + H+ -> NADP + 2 L-Glutamate  (cytosol)

3. L-Glutamate:ammonia ligase (ADP-forming), EC 6.3.1.2
   ATP + NH3 + L-Glutamate -> ADP + Phosphate + L-Glutamine + H+  (cytosol)

4. L-Glutamine amidohydrolase, EC 3.5.1.2, 3.5.1.38, 6.3.5.5
   H2O + L-Glutamine -> NH3 + L-Glutamate  (cytosol)

5. L-Aspartate:2-oxoglutarate aminotransferase, EC 2.6.1.1
   2-Oxoglutarate + L-Aspartate <-> L-Glutamate + Oxaloacetate  (cytosol)

6. 4-Aminobutanoate:2-oxoglutarate aminotransferase, EC 2.6.1.19
   2-Oxoglutarate + GABA <-> L-Glutamate + 4-Oxobutanoate  (cytosol)

7. L-aspartate:L-glutamine amido-ligase (AMP-forming), EC 6.3.5.4
   H2O + ATP + L-Aspartate + L-Glutamine -> PPi + AMP + L-Glutamate + L-Asparagine  (cytosol)

8. L-Asparagine amidohydrolase, EC 3.5.1.1, 3.5.1.38
   H2O + L-Asparagine -> NH3 + L-Aspartate  (cytosol)

9. L-Aspartic acid:oxygen oxidoreductase (deaminating), EC 1.4.3.2, 1.4.3.16
   H2O + O2 + L-Aspartate -> NH3 + H2O2 + Oxaloacetate  (cytosol)

10. L-Aspartate:ammonia ligase (AMP-forming), EC 6.3.1.1
   ATP + NH3 + L-Aspartate -> PPi + AMP + L-Asparagine  (cytosol)

11. L-Aspartate ammonia-lyase, EC 3.5.1.38, 4.3.1.1
   L-Aspartate -> NH3 + Fumarate  (cytosol)

12. L-Aspartate racemase, EC 5.1.1.13
   L-Aspartate <-> D-Aspartate  (cytosol)

13. L-Citrulline:L-aspartate ligase (AMP-forming), EC 6.3.4.5
   ATP + L-Aspartate + Citrulline <-> PPi + AMP + L-Argininosuccinate  (cytosol)

14. N-(L-Argininosuccinate) arginie-lyase, EC 4.3.2.1
   L-Argininosuccinate -> L-Arginine + Fumarate  (cytosol)

15. L-Glutamine:D-fructose-6-phosphate aminotransferase (hexose, EC 2.6.1.16
   L-Glutamine + D-fructose-6-phosphate -> L-Glutamate + D-Glucosamine phosphate  (cytosol)

16. L-Glutamate:NAD+ oxidoreductase (deaminating), EC 1.4.1.2, 1.4.1.3, 1.4.1.4
   NADH + NH3 + 2-Oxoglutarate + H+ -> H2O + NAD + L-Glutamate  (cytosol)

17. L-Glutamate:NADP+ oxidoreductase (deaminating), EC 1.4.1.3, 1.4.1.4
   NADPH + NH3 + 2-Oxoglutarate + H+ -> H2O + NADP + L-Glutamate  (cytosol)

18. 2-Oxosuccinamate amidohydrolase, EC 3.5.1.3
   H2O + 2-Oxosuccinamate -> NH3 + Oxaloacetate  (cytosol)

19. L-Alanine:glyoxylate aminotransferase, EC 2.6.1.44
   L-Alanine + Glyoxalate <-> Pyruvate + Glycine  (cytosol)

20. L-Alanine:NAD+ oxidoreductase (deaminating), EC 1.4.1.1
   NADH + NH3 + Pyruvate + H+ -> H2O + NAD + L-Alanine  (cytosol)

Subsystem: Alanine, aspartate and glutamate metabolism